ModelinRefCondition_fad_c (bgoli/cbmpy-dev): Citric Acid Cycle
Organism: an organism or community that the file does not name
7 reactions.
The model file names no subsystems; reactions are grouped by the subsystem or pathway that their identifiers have in BiGG, VMH, KEGG or MetaCyc, so a group may be only a fragment of its pathway.

- NADP+ + Isocitrate -> CO2 + NADPH + 2-Oxoglutarate in the cytosol. isocitrate dehydrogenase (NADP), no gene assigned.
- 2-Oxoglutarate + H+ -> CO2 + Succinic semialdehyde in the cytosol. 2 oxoglutarate decarboxylase (EC 4.1.1.71), no gene assigned.
- Succinate [cytosol] + FAD [cytosol] <-> FADH2 [extracellular space] + Fumarate [cytosol]. Succinate dehydrogenase (EC 1.3.5.1), no gene assigned.
- H2O + Fumarate <-> L-Malate in the cytosol. fumarase (EC 4.2.1.2), no gene assigned.
- NAD+ + L-Malate <-> H+ + NADH + Oxaloacetate in the cytosol. malate dehydrogenase (EC 1.1.1.299, 1.1.1.37), no gene assigned.
- H2O + Acetyl-CoA + Oxaloacetate -> H+ + CoA + Citrate in the cytosol. citrate synthase (EC 2.3.3.1, 2.3.3.16, 2.3.3.3), no gene assigned.
- ATP + CoA + Succinate <-> ADP + Phosphate + Succinyl-CoA in the cytosol. succinyl-CoA synthetase (ADP-forming) (EC 6.2.1.5), no gene assigned.